m2GEM (ssbio/Alveolar-Macrophage): Transport reactions (part 6 of 14)
Organism: Homo sapiens
2625 reactions and 506 genes.

- chloride [extracellular] + cysteine [extracellular] + Na+ [extracellular] -> chloride [cytosol] + cysteine [cytosol] + Na+ [cytosol]. Cysteine Transport by B0At3, encoded by CLTRN and SLC6A18.
- glycine [extracellular] + histidine [cytosol] + Na+ [extracellular] -> glycine [cytosol] + histidine [extracellular] + Na+ [cytosol]. MAR05830, encoded by SLC7A6. PMID 14770309, 14770310.
- glycine [cytosol] + Na+ [extracellular] + serine [extracellular] -> glycine [extracellular] + Na+ [cytosol] + serine [cytosol]. MAR05632, encoded by SLC7A6 or SLC7A5. PMID 14770309, 14770310.
- glycine [extracellular] + Na+ [extracellular] + serine [cytosol] -> glycine [cytosol] + Na+ [cytosol] + serine [extracellular]. MAR05589, encoded by SLC7A6 or SLC7A5. PMID 14770309, 14770310.
- glycine [cytosol] + methionine [extracellular] + Na+ [extracellular] -> glycine [extracellular] + methionine [cytosol] + Na+ [cytosol]. MAR05647, encoded by SLC7A6 or SLC7A5. PMID 14770309, 14770310.
- glycine [extracellular] + methionine [cytosol] + Na+ [extracellular] -> glycine [cytosol] + methionine [extracellular] + Na+ [cytosol]. MAR05590, encoded by SLC7A6 or SLC7A5. PMID 14770309, 14770310.
- glycine [cytosol] + Na+ [extracellular] + tryptophan [extracellular] -> glycine [extracellular] + Na+ [cytosol] + tryptophan [cytosol]. MAR05662, encoded by SLC7A6 or SLC7A5. PMID 14770309, 14770310.
- glycine [extracellular] + Na+ [extracellular] + tryptophan [cytosol] -> glycine [cytosol] + Na+ [cytosol] + tryptophan [extracellular]. MAR05591, encoded by SLC7A6 or SLC7A5. PMID 14770309, 14770310.
- glycine [cytosol] + Na+ [extracellular] + phenylalanine [extracellular] -> glycine [extracellular] + Na+ [cytosol] + phenylalanine [cytosol]. MAR05677, encoded by SLC7A6. PMID 14770309, 14770310.
- glycine [extracellular] + Na+ [extracellular] + phenylalanine [cytosol] -> glycine [cytosol] + Na+ [cytosol] + phenylalanine [extracellular]. MAR05592, encoded by SLC7A6 or SLC7A5. PMID 14770309, 14770310.
- glycine [cytosol] + Na+ [extracellular] + tyrosine [extracellular] -> glycine [extracellular] + Na+ [cytosol] + tyrosine [cytosol]. MAR05692, encoded by SLC7A6. PMID 14770309, 14770310.
- glycine [extracellular] + Na+ [extracellular] + tyrosine [cytosol] -> glycine [cytosol] + Na+ [cytosol] + tyrosine [extracellular]. MAR05593, encoded by SLC7A6 or SLC7A5. PMID 14770309, 14770310.
- glycine [cytosol] + leucine [extracellular] + Na+ [extracellular] -> glycine [extracellular] + leucine [cytosol] + Na+ [cytosol]. MAR05722, encoded by SLC7A6. PMID 14770309, 14770310.
- glycine [extracellular] + leucine [cytosol] + Na+ [extracellular] -> glycine [cytosol] + leucine [extracellular] + Na+ [cytosol]. MAR05595, encoded by SLC7A6 or SLC7A5. PMID 14770309, 14770310.
- glycine [cytosol] + Na+ [extracellular] + proline [extracellular] -> glycine [extracellular] + Na+ [cytosol] + proline [cytosol]. MAR05737, encoded by SLC7A6. PMID 14770309, 14770310.
- glycine [extracellular] + Na+ [extracellular] + proline [cytosol] -> glycine [cytosol] + Na+ [cytosol] + proline [extracellular]. MAR05596, encoded by SLC7A6 or SLC7A5. PMID 14770309, 14770310.
- glycine [cytosol] + Na+ [extracellular] + valine [extracellular] -> glycine [extracellular] + Na+ [cytosol] + valine [cytosol]. MAR05767, encoded by SLC7A6. PMID 14770309, 14770310.
- glycine [extracellular] + Na+ [extracellular] + valine [cytosol] -> glycine [cytosol] + Na+ [cytosol] + valine [extracellular]. MAR05598, encoded by SLC7A6 or SLC7A5. PMID 14770309, 14770310.
- glycine [cytosol] + Na+ [extracellular] + threonine [extracellular] -> glycine [extracellular] + Na+ [cytosol] + threonine [cytosol]. MAR05782, encoded by SLC7A6. PMID 14770309, 14770310.
- glycine [extracellular] + Na+ [extracellular] + threonine [cytosol] -> glycine [cytosol] + Na+ [cytosol] + threonine [extracellular]. MAR05599, encoded by SLC7A6 or SLC7A5. PMID 14770309, 14770310.
- glycine [cytosol] + homoserine [extracellular] + Na+ [extracellular] -> glycine [extracellular] + homoserine [cytosol] + Na+ [cytosol]. MAR05797, encoded by SLC7A6. PMID 14770309, 14770310.
- glycine [extracellular] + homoserine [cytosol] + Na+ [extracellular] -> glycine [cytosol] + homoserine [extracellular] + Na+ [cytosol]. MAR05600, encoded by SLC7A6 or SLC7A5. PMID 14770309, 14770310.
- glycine [cytosol] + isoleucine [extracellular] + Na+ [extracellular] -> glycine [extracellular] + isoleucine [cytosol] + Na+ [cytosol]. MAR05812, encoded by SLC7A6. PMID 14770309, 14770310.
- glycine [extracellular] + isoleucine [cytosol] + Na+ [extracellular] -> glycine [cytosol] + isoleucine [extracellular] + Na+ [cytosol]. MAR05601, encoded by SLC7A6 or SLC7A5. PMID 14770309, 14770310.
- glycine [cytosol] + lysine [extracellular] -> glycine [extracellular] + lysine [cytosol]. MAR05907, encoded by SLC7A9 and SLC7A6 and SLC3A1. PMID 14770309, 14770310.
- glycine [extracellular] + lysine [cytosol] + Na+ [extracellular] -> glycine [cytosol] + lysine [extracellular] + Na+ [cytosol]. MAR05827, encoded by SLC7A6. PMID 14770309, 14770310.
- glycine [cytosol] + ornithine [extracellular] -> glycine [extracellular] + ornithine [cytosol]. MAR05939, encoded by SLC7A9 and SLC7A6 and SLC3A1. PMID 14770309, 14770310.
- glycine [extracellular] + Na+ [extracellular] + ornithine [cytosol] -> glycine [cytosol] + Na+ [cytosol] + ornithine [extracellular]. MAR05829, encoded by SLC7A6. PMID 14770309, 14770310.
- D-alanine [cytosol] + glycine [extracellular] <-> D-alanine [extracellular] + glycine [cytosol]. MAR07644, encoded by SLC7A10 and SLC3A2.
- D-alanine [cytosol] + glutamine [extracellular] <-> D-alanine [extracellular] + glutamine [cytosol]. MAR07643, encoded by SLC7A10 and SLC3A2.
- D-alanine [extracellular] + H+ [extracellular] -> D-alanine [cytosol] + H+ [cytosol]. MAR07645, encoded by SLC36A1.
- D-alanine [cytosol] -> D-alanine [peroxisome]. MAR07646, encoded by SLC36A1.
- D-alanine [extracellular] -> D-alanine [cytosol]. MAR09190, encoded by SLC7A10 and SLC3A2.
- glutamine [cytosol] + leucine [extracellular] + Na+ [extracellular] -> glutamine [extracellular] + leucine [cytosol] + Na+ [cytosol]. MAR05724, encoded by SLC7A6. PMID 14770309, 14770310.
- glutamine [extracellular] + leucine [cytosol] + Na+ [extracellular] -> glutamine [cytosol] + leucine [extracellular] + Na+ [cytosol]. MAR05625, encoded by SLC7A6 or SLC7A5. PMID 14770309, 14770310.
- glutamine [cytosol] + Na+ [extracellular] + proline [extracellular] -> glutamine [extracellular] + Na+ [cytosol] + proline [cytosol]. MAR05739, encoded by SLC7A6. PMID 14770309, 14770310.
- glutamine [extracellular] + Na+ [extracellular] + proline [cytosol] -> glutamine [cytosol] + Na+ [cytosol] + proline [extracellular]. MAR05626, encoded by SLC7A6 or SLC7A5. PMID 14770309, 14770310.
- glutamine [cytosol] + Na+ [extracellular] + valine [extracellular] -> glutamine [extracellular] + Na+ [cytosol] + valine [cytosol]. MAR05769, encoded by SLC7A6. PMID 14770309, 14770310.
- glutamine [extracellular] + Na+ [extracellular] + valine [cytosol] -> glutamine [cytosol] + Na+ [cytosol] + valine [extracellular]. MAR05628, encoded by SLC7A6 or SLC7A5. PMID 14770309, 14770310.
- glutamine [cytosol] + Na+ [extracellular] + threonine [extracellular] -> glutamine [extracellular] + Na+ [cytosol] + threonine [cytosol]. MAR05784, encoded by SLC7A6 or SLC1A5. PMID 14770309, 14770310.
- glutamine [extracellular] + Na+ [extracellular] + threonine [cytosol] -> glutamine [cytosol] + Na+ [cytosol] + threonine [extracellular]. MAR05629, encoded by SLC7A6 or SLC1A5. PMID 14770309, 14770310.
- glutamine [cytosol] + homoserine [extracellular] + Na+ [extracellular] -> glutamine [extracellular] + homoserine [cytosol] + Na+ [cytosol]. MAR05799, encoded by SLC7A6. PMID 14770309, 14770310.
- glutamine [extracellular] + homoserine [cytosol] + Na+ [extracellular] -> glutamine [cytosol] + homoserine [extracellular] + Na+ [cytosol]. MAR05630, encoded by SLC7A6 or SLC7A5. PMID 14770309, 14770310.
- glutamine [cytosol] + isoleucine [extracellular] + Na+ [extracellular] -> glutamine [extracellular] + isoleucine [cytosol] + Na+ [cytosol]. MAR05814, encoded by SLC7A6. PMID 14770309, 14770310.
- glutamine [extracellular] + isoleucine [cytosol] + Na+ [extracellular] -> glutamine [cytosol] + isoleucine [extracellular] + Na+ [cytosol]. MAR05631, encoded by SLC7A6 or SLC7A5. PMID 14770309, 14770310.
- glutamine [cytosol] + lysine [extracellular] -> glutamine [extracellular] + lysine [cytosol]. MAR05909, encoded by SLC7A9 and SLC7A6 and SLC3A1. PMID 14770309, 14770310.
- glutamine [extracellular] + lysine [cytosol] + Na+ [extracellular] -> glutamine [cytosol] + lysine [extracellular] + Na+ [cytosol]. MAR05837, encoded by SLC7A6. PMID 14770309, 14770310.
- glutamine [cytosol] + ornithine [extracellular] -> glutamine [extracellular] + ornithine [cytosol]. MAR05941, encoded by SLC7A9 and SLC7A6 and SLC3A1. PMID 14770309, 14770310.
- glutamine [extracellular] + Na+ [extracellular] + ornithine [cytosol] -> glutamine [cytosol] + Na+ [cytosol] + ornithine [extracellular]. MAR05839, encoded by SLC7A6. PMID 14770309, 14770310.
- glutamine [cytosol] + histidine [extracellular] -> glutamine [extracellular] + histidine [cytosol]. MAR05957, encoded by SLC7A9 and SLC7A6 and SLC3A1. PMID 14770309, 14770310.
- glutamine [extracellular] + histidine [cytosol] + Na+ [extracellular] -> glutamine [cytosol] + histidine [extracellular] + Na+ [cytosol]. MAR05840, encoded by SLC7A6. PMID 14770309, 14770310.
- glutamine [extracellular] + H+ [cytosol] + Na+ [extracellular] <-> glutamine [cytosol] + H+ [extracellular] + Na+ [cytosol]. MAR06380, encoded by SLC38A5. PMID 12845534.
- D-serine [cytosol] + glutamine [extracellular] <-> D-serine [extracellular] + glutamine [cytosol]. MAR08733, encoded by SLC7A10 and SLC3A2.
- D-serine [cytosol] + glycine [extracellular] <-> D-serine [extracellular] + glycine [cytosol]. MAR08734, encoded by SLC7A10 and SLC3A2.
- D-serine [extracellular] -> D-serine [cytosol]. MAR09191, encoded by SLC7A10 and SLC3A2.
- ATP [cytosol] + 3 glycine [cytosol] + H2O [cytosol] -> ADP [cytosol] + 3 glycine [extracellular] + H+ [cytosol] + Pi [cytosol]. MAR07737, encoded by SLC32A1.
- glycine [extracellular] + H+ [extracellular] -> glycine [cytosol] + H+ [cytosol]. MAR06371, encoded by SLC36A1 or SLC36A4. PMID 12748860.
- glycine [cytosol] <-> glycine [mitochondria]. MAR05124, encoded by SLC25A38. PMID 27476175.
- glycine [lysosome] + H+ [lysosome] <-> glycine [cytosol] + H+ [cytosol]. Transport of Glycine   via Proton Symport, Reversible, Lysosomal (EC 2.7.1.31), encoded by SLC36A1. PMID 11390972, 11959859.
- ATP [cytosol] + glycine [cytosol] + H2O [cytosol] -> ADP [cytosol] + glycine [extracellular] + H+ [cytosol] + Pi [cytosol]. Secretion of Glycine  via Secretory Vesicle (ATP Driven), encoded by SLC32A1. PMID 12750892, 15383652.
- glycine [extracellular] + H+ [cytosol] + Na+ [extracellular] -> glycine [cytosol] + H+ [extracellular] + Na+ [cytosol]. MAR09606, encoded by SLC38A5.
- H2O + Glycyl-Glycine <-> 2 glycine in the cytosol. Hydrolysis of Glycylycine for Uptake, encoded by CNDP2 or CNDP1. PMID 6993048, 4652039, 4919261, 20178671, 12473676.
- H2O + Glycylsarcosine <-> glycine + sarcosine in the cytosol. Hydrolysis of Glycylsarcosine for Uptake, encoded by TPP1. PMID 6746633, 4778946, 7171621, 3293467.
- H2O + L-Prolinylglycine <-> glycine + proline in the cytosol. Hydrolysis of Glycylproline, encoded by PEPD. PMID 15552267.
- H2O + Glycylleucine <-> glycine + leucine in the cytosol. Hydrolysis of Glycylleucine, encoded by DPEP1 or CNDP2. PMID 4074331, 964683.
- H2O + Glycylproline <-> glycine + proline in the cytosol. Hydrolysis of Prolylglycine, encoded by PEPD. PMID 14580160, 2317925, 18340504, 5817414.
- proline [cytosol] -> proline [extracellular]. MAR05087, encoded by SLC7A2 or SLC7A8 or SLC7A5 or SLC36A1 or SLC7A1 or SLC43A1 or SLC7A7 or SLC7A3 or SLC43A2. PMID 12930836, 16288981, 911815, 10049700, 10574970, 11389679, 11557028, 11564694, 12824232, 14574404.
- Na+ [extracellular] + proline [extracellular] -> Na+ [cytosol] + proline [cytosol]. MAR05322, encoded by SLC6A7 or SLC6A15 or SLC38A1 or SLC38A2 or SLC38A4 or SLC6A20. PMID 12845534, 10823827, 11452978, 15632147.
- proline [cytosol] + serine [extracellular] <-> proline [extracellular] + serine [cytosol]. MAR05506, encoded by SLC7A5. PMID 14770309, 14770310.
- methionine [cytosol] + proline [extracellular] <-> methionine [extracellular] + proline [cytosol]. MAR05517, encoded by SLC7A5. PMID 14770309, 14770310.
- methionine [extracellular] + Na+ [extracellular] -> methionine [cytosol] + Na+ [cytosol]. MAR05324, encoded by SLC6A15 or SLC38A1 or SLC38A2 or SLC38A4 or SLC6A19 or SLC22A5. PMID 12845534.
- methionine [cytosol] -> methionine [extracellular]. MAR05073, encoded by (SLC7A8 and SLC3A2) or SLC7A2 or SLC7A5 or SLC36A1 or SLC7A1 or SLC43A1 or SLC7A7 or SLC7A3 or SLC43A2. PMID 12930836, 16288981, 911815, 10049700, 10574970, 11389679, 11557028, 11564694, 12824232, 14574404.
- methionine [cytosol] + serine [extracellular] <-> methionine [extracellular] + serine [cytosol]. MAR05500, encoded by SLC7A5. PMID 14770309, 14770310.
- methionine [cytosol] + tryptophan [extracellular] <-> methionine [extracellular] + tryptophan [cytosol]. MAR05512, encoded by SLC7A5. PMID 14770309, 14770310.
- methionine [cytosol] + phenylalanine [extracellular] <-> methionine [extracellular] + phenylalanine [cytosol]. MAR05513, encoded by SLC7A5. PMID 14770309, 14770310.
- methionine [cytosol] + tyrosine [extracellular] <-> methionine [extracellular] + tyrosine [cytosol]. MAR05514, encoded by SLC7A5. PMID 14770309, 14770310.
- leucine [cytosol] + methionine [extracellular] <-> leucine [extracellular] + methionine [cytosol]. MAR05516, encoded by SLC7A5 and SLC3A2. PMID 14770309, 14770310.
- leucine [cytosol] + serine [extracellular] <-> leucine [extracellular] + serine [cytosol]. MAR05505, encoded by SLC7A5. PMID 14770309, 14770310.
- leucine [cytosol] + tryptophan [extracellular] <-> leucine [extracellular] + tryptophan [cytosol]. MAR05526, encoded by SLC7A5. PMID 14770309, 14770310.
- leucine [cytosol] + phenylalanine [extracellular] <-> leucine [extracellular] + phenylalanine [cytosol]. MAR05535, encoded by SLC7A5 or ABCA1. PMID 14770309, 14770310.
- leucine [cytosol] + tyrosine [extracellular] <-> leucine [extracellular] + tyrosine [cytosol]. MAR05543, encoded by SLC7A5. PMID 14770309, 14770310.
- leucine [cytosol] + proline [extracellular] <-> leucine [extracellular] + proline [cytosol]. MAR05557, encoded by SLC7A5. PMID 14770309, 14770310.
- leucine [cytosol] + valine [extracellular] <-> leucine [extracellular] + valine [cytosol]. MAR05559, encoded by SLC7A5. PMID 14770309, 14770310.
- leucine [cytosol] + threonine [extracellular] <-> leucine [extracellular] + threonine [cytosol]. MAR05560, encoded by SLC7A5. PMID 14770309, 14770310.
- homoserine [cytosol] + leucine [extracellular] <-> homoserine [extracellular] + leucine [cytosol]. MAR05561, encoded by SLC7A5. PMID 14770309, 14770310.
- homoserine [cytosol] <-> homoserine [extracellular]. MAR05441, encoded by SLC43A1. PMID 12930836, 16288981, 911815, 10049700, 10574970, 11389679, 11557028, 11564694, 12824232, 14574404.
- homoserine [cytosol] + serine [extracellular] <-> homoserine [extracellular] + serine [cytosol]. MAR05510, encoded by SLC7A5. PMID 14770309, 14770310.
- homoserine [cytosol] + methionine [extracellular] <-> homoserine [extracellular] + methionine [cytosol]. MAR05521, encoded by SLC7A5. PMID 14770309, 14770310.
- homoserine [cytosol] + tryptophan [extracellular] <-> homoserine [extracellular] + tryptophan [cytosol]. MAR05531, encoded by SLC7A5 or ABCA1. PMID 14770309, 14770310.
- homoserine [cytosol] + phenylalanine [extracellular] <-> homoserine [extracellular] + phenylalanine [cytosol]. MAR05540, encoded by SLC7A5 or ABCA1. PMID 14770309, 14770310.
- homoserine [cytosol] + tyrosine [extracellular] <-> homoserine [extracellular] + tyrosine [cytosol]. MAR05548, encoded by SLC7A5. PMID 14770309, 14770310.
- homoserine [cytosol] + proline [extracellular] <-> homoserine [extracellular] + proline [cytosol]. MAR05566, encoded by SLC7A5. PMID 14770309, 14770310.
- homoserine [cytosol] + valine [extracellular] <-> homoserine [extracellular] + valine [cytosol]. MAR05573, encoded by SLC7A5. PMID 14770309, 14770310.
- homoserine [cytosol] + threonine [extracellular] <-> homoserine [extracellular] + threonine [cytosol]. MAR05575, encoded by SLC7A5. PMID 14770309, 14770310.
- homoserine [cytosol] + isoleucine [extracellular] <-> homoserine [extracellular] + isoleucine [cytosol]. MAR05577, encoded by SLC7A5. PMID 14770309, 14770310.
- homoserine [extracellular] + Na+ [extracellular] + serine [cytosol] -> homoserine [cytosol] + Na+ [cytosol] + serine [extracellular]. MAR05800, encoded by SLC7A6. PMID 14770309, 14770310.
- homoserine [cytosol] + Na+ [extracellular] + serine [extracellular] -> homoserine [extracellular] + Na+ [cytosol] + serine [cytosol]. MAR05645, encoded by SLC7A6 or SLC7A5. PMID 14770309, 14770310.
- homoserine [extracellular] + methionine [cytosol] + Na+ [extracellular] -> homoserine [cytosol] + methionine [extracellular] + Na+ [cytosol]. MAR05801, encoded by SLC7A6. PMID 14770309, 14770310.
- homoserine [cytosol] + methionine [extracellular] + Na+ [extracellular] -> homoserine [extracellular] + methionine [cytosol] + Na+ [cytosol]. MAR05660, encoded by SLC7A6 or SLC7A5. PMID 14770309, 14770310.
- homoserine [extracellular] + Na+ [extracellular] + tryptophan [cytosol] -> homoserine [cytosol] + Na+ [cytosol] + tryptophan [extracellular]. MAR05802, encoded by SLC7A6. PMID 14770309, 14770310.
- homoserine [cytosol] + Na+ [extracellular] + tryptophan [extracellular] -> homoserine [extracellular] + Na+ [cytosol] + tryptophan [cytosol]. MAR05675, encoded by SLC7A6 or SLC7A5. PMID 14770309, 14770310.
- homoserine [extracellular] + Na+ [extracellular] + phenylalanine [cytosol] -> homoserine [cytosol] + Na+ [cytosol] + phenylalanine [extracellular]. MAR05803, encoded by SLC7A6. PMID 14770309, 14770310.
- homoserine [cytosol] + Na+ [extracellular] + phenylalanine [extracellular] -> homoserine [extracellular] + Na+ [cytosol] + phenylalanine [cytosol]. MAR05690, encoded by SLC7A6. PMID 14770309, 14770310.
- homoserine [extracellular] + Na+ [extracellular] + tyrosine [cytosol] -> homoserine [cytosol] + Na+ [cytosol] + tyrosine [extracellular]. MAR05804, encoded by SLC7A6. PMID 14770309, 14770310.
- homoserine [cytosol] + Na+ [extracellular] + tyrosine [extracellular] -> homoserine [extracellular] + Na+ [cytosol] + tyrosine [cytosol]. MAR05705, encoded by SLC7A6. PMID 14770309, 14770310.
- homoserine [extracellular] + leucine [cytosol] + Na+ [extracellular] -> homoserine [cytosol] + leucine [extracellular] + Na+ [cytosol]. MAR05806, encoded by SLC7A6. PMID 14770309, 14770310.
- homoserine [cytosol] + leucine [extracellular] + Na+ [extracellular] -> homoserine [extracellular] + leucine [cytosol] + Na+ [cytosol]. MAR05735, encoded by SLC7A6. PMID 14770309, 14770310.
- homoserine [extracellular] + Na+ [extracellular] + proline [cytosol] -> homoserine [cytosol] + Na+ [cytosol] + proline [extracellular]. MAR05807, encoded by SLC7A6. PMID 14770309, 14770310.
- homoserine [cytosol] + Na+ [extracellular] + proline [extracellular] -> homoserine [extracellular] + Na+ [cytosol] + proline [cytosol]. MAR05750, encoded by SLC7A6. PMID 14770309, 14770310.
- homoserine [extracellular] + Na+ [extracellular] + valine [cytosol] -> homoserine [cytosol] + Na+ [cytosol] + valine [extracellular]. MAR05809, encoded by SLC7A6. PMID 14770309, 14770310.
- homoserine [cytosol] + Na+ [extracellular] + valine [extracellular] -> homoserine [extracellular] + Na+ [cytosol] + valine [cytosol]. MAR05780, encoded by SLC7A6. PMID 14770309, 14770310.
- homoserine [extracellular] + Na+ [extracellular] + threonine [cytosol] -> homoserine [cytosol] + Na+ [cytosol] + threonine [extracellular]. MAR05810, encoded by SLC7A6. PMID 14770309, 14770310.
- homoserine [cytosol] + Na+ [extracellular] + threonine [extracellular] -> homoserine [extracellular] + Na+ [cytosol] + threonine [cytosol]. MAR05795, encoded by SLC7A6. PMID 14770309, 14770310.
- homoserine [extracellular] + isoleucine [cytosol] + Na+ [extracellular] -> homoserine [cytosol] + isoleucine [extracellular] + Na+ [cytosol]. MAR05811, encoded by SLC7A6. PMID 14770309, 14770310.
- homoserine [cytosol] + isoleucine [extracellular] + Na+ [extracellular] -> homoserine [extracellular] + isoleucine [cytosol] + Na+ [cytosol]. MAR05826, encoded by SLC7A6. PMID 14770309, 14770310.
- homoserine [extracellular] + lysine [cytosol] + Na+ [extracellular] -> homoserine [cytosol] + lysine [extracellular] + Na+ [cytosol]. MAR05897, encoded by SLC7A6. PMID 14770309, 14770310.
- homoserine [cytosol] + lysine [extracellular] -> homoserine [extracellular] + lysine [cytosol]. MAR05921, encoded by SLC7A9 and SLC7A6 and SLC3A1. PMID 14770309, 14770310.
- homoserine [extracellular] + Na+ [extracellular] + ornithine [cytosol] -> homoserine [cytosol] + Na+ [cytosol] + ornithine [extracellular]. MAR05899, encoded by SLC7A6. PMID 14770309, 14770310.
- homoserine [cytosol] + ornithine [extracellular] -> homoserine [extracellular] + ornithine [cytosol]. MAR05953, encoded by SLC7A9 and SLC7A6 and SLC3A1. PMID 14770309, 14770310.
- histidine [cytosol] + homoserine [extracellular] + Na+ [extracellular] -> histidine [extracellular] + homoserine [cytosol] + Na+ [cytosol]. MAR05900, encoded by SLC7A6. PMID 14770309, 14770310.
- histidine [extracellular] + serine [cytosol] -> histidine [cytosol] + serine [extracellular]. MAR05958, encoded by SLC7A9 and SLC7A6 and SLC3A1. PMID 14770309, 14770310.
- histidine [cytosol] + Na+ [extracellular] + serine [extracellular] -> histidine [extracellular] + Na+ [cytosol] + serine [cytosol]. MAR05845, encoded by SLC7A6. PMID 14770309, 14770310.
- histidine [extracellular] + methionine [cytosol] -> histidine [cytosol] + methionine [extracellular]. MAR05959, encoded by SLC7A9 and SLC7A6 and SLC3A1. PMID 14770309, 14770310.
- histidine [cytosol] + methionine [extracellular] + Na+ [extracellular] -> histidine [extracellular] + methionine [cytosol] + Na+ [cytosol]. MAR05850, encoded by SLC7A6. PMID 14770309, 14770310.
- histidine [extracellular] + tryptophan [cytosol] -> histidine [cytosol] + tryptophan [extracellular]. MAR05960, encoded by SLC7A9 and SLC7A6 and SLC3A1. PMID 14770309, 14770310.
- histidine [cytosol] + Na+ [extracellular] + tryptophan [extracellular] -> histidine [extracellular] + Na+ [cytosol] + tryptophan [cytosol]. MAR05855, encoded by SLC7A6. PMID 14770309, 14770310.
- histidine [extracellular] + phenylalanine [cytosol] -> histidine [cytosol] + phenylalanine [extracellular]. MAR05961, encoded by SLC7A9 and SLC7A6 and SLC3A1. PMID 14770309, 14770310.
- histidine [cytosol] + Na+ [extracellular] + phenylalanine [extracellular] -> histidine [extracellular] + Na+ [cytosol] + phenylalanine [cytosol]. MAR05860, encoded by SLC7A6. PMID 14770309, 14770310.
- histidine [extracellular] + tyrosine [cytosol] -> histidine [cytosol] + tyrosine [extracellular]. MAR05962, encoded by SLC7A9 and SLC7A6 and SLC3A1. PMID 14770309, 14770310.
- histidine [cytosol] + Na+ [extracellular] + tyrosine [extracellular] -> histidine [extracellular] + Na+ [cytosol] + tyrosine [cytosol]. MAR05865, encoded by SLC7A6. PMID 14770309, 14770310.
- histidine [extracellular] + leucine [cytosol] -> histidine [cytosol] + leucine [extracellular]. MAR05964, encoded by SLC7A9 and SLC7A6 and SLC3A1. PMID 14770309, 14770310.
- histidine [cytosol] + leucine [extracellular] + Na+ [extracellular] -> histidine [extracellular] + leucine [cytosol] + Na+ [cytosol]. MAR05875, encoded by SLC7A6. PMID 14770309, 14770310.
- histidine [extracellular] + proline [cytosol] -> histidine [cytosol] + proline [extracellular]. MAR05965, encoded by SLC7A9 and SLC7A6 and SLC3A1. PMID 14770309, 14770310.
- histidine [cytosol] + Na+ [extracellular] + proline [extracellular] -> histidine [extracellular] + Na+ [cytosol] + proline [cytosol]. MAR05880, encoded by SLC7A6. PMID 14770309, 14770310.
- histidine [extracellular] + valine [cytosol] -> histidine [cytosol] + valine [extracellular]. MAR05967, encoded by SLC7A9 and SLC7A6 and SLC3A1. PMID 14770309, 14770310.
- histidine [cytosol] + Na+ [extracellular] + valine [extracellular] -> histidine [extracellular] + Na+ [cytosol] + valine [cytosol]. MAR05890, encoded by SLC7A6. PMID 14770309, 14770310.
- histidine [extracellular] + threonine [cytosol] -> histidine [cytosol] + threonine [extracellular]. MAR05968, encoded by SLC7A9 and SLC7A6 and SLC3A1. PMID 14770309, 14770310.
- histidine [cytosol] + Na+ [extracellular] + threonine [extracellular] -> histidine [extracellular] + Na+ [cytosol] + threonine [cytosol]. MAR05895, encoded by SLC7A6. PMID 14770309, 14770310.
- histidine [extracellular] + homoserine [cytosol] -> histidine [cytosol] + homoserine [extracellular]. MAR05969, encoded by SLC7A9 and SLC7A6 and SLC3A1. PMID 14770309, 14770310.
- histidine [cytosol] + isoleucine [extracellular] + Na+ [extracellular] -> histidine [extracellular] + isoleucine [cytosol] + Na+ [cytosol]. MAR05905, encoded by SLC7A6. PMID 14770309, 14770310.
- histidine [extracellular] + isoleucine [cytosol] -> histidine [cytosol] + isoleucine [extracellular]. MAR05970, encoded by SLC7A9 and SLC7A6 and SLC3A1. PMID 14770309, 14770310.
- H+ [cytosol] + histidine [cytosol] + lysine [mitochondria] -> H+ [mitochondria] + histidine [mitochondria] + lysine [cytosol]. MAR06303, encoded by SLC25A2. PMID 14598172.
- histidine [mitochondria] + lysine [cytosol] + H+ [inner mitochondria] -> H+ [mitochondria] + histidine [cytosol] + lysine [mitochondria]. MAR06304, encoded by SLC25A2. PMID 14598172.
- H+ [cytosol] + histidine [cytosol] + ornithine [mitochondria] -> H+ [mitochondria] + histidine [mitochondria] + ornithine [cytosol]. MAR06313, encoded by SLC25A15 or SLC25A2. PMID 14598172.
- histidine [mitochondria] + ornithine [cytosol] + H+ [inner mitochondria] -> H+ [mitochondria] + histidine [cytosol] + ornithine [mitochondria]. MAR06314, encoded by SLC25A15 or SLC25A2. PMID 14598172.
- citrulline [mitochondria] + histidine [cytosol] + H+ [inner mitochondria] -> citrulline [cytosol] + H+ [mitochondria] + histidine [mitochondria]. MAR06316, encoded by SLC25A2. PMID 14598172.
- citrulline [cytosol] + H+ [cytosol] + lysine [mitochondria] -> citrulline [mitochondria] + H+ [mitochondria] + lysine [cytosol]. MAR06305, encoded by SLC25A2. PMID 14598172.
- citrulline [mitochondria] + lysine [cytosol] + H+ [inner mitochondria] -> citrulline [cytosol] + H+ [mitochondria] + lysine [mitochondria]. MAR06306, encoded by SLC25A2. PMID 14598172.
- citrulline [cytosol] + histidine [mitochondria] + H+ [inner mitochondria] -> citrulline [mitochondria] + H+ [mitochondria] + histidine [cytosol]. MAR06315, encoded by SLC25A2. PMID 14598172.
- citrulline [mitochondria] + ornithine [cytosol] + H+ [inner mitochondria] -> citrulline [cytosol] + H+ [mitochondria] + ornithine [mitochondria]. MAR06317, encoded by SLC25A15 or SLC25A2. PMID 14598172.
- citrulline [cytosol] + H+ [cytosol] + ornithine [mitochondria] -> citrulline [mitochondria] + H+ [mitochondria] + ornithine [cytosol]. MAR06318, encoded by SLC25A15 or SLC25A2. PMID 14598172.
- citrulline [mitochondria] + H+ [inner mitochondria] -> citrulline [cytosol] + H+ [mitochondria]. MAR06327, encoded by SLC25A15 or SLC25A2. PMID 14598172, 8132483.
- citrulline [mitochondria] <-> citrulline [cytosol]. Citrulline Mitochondrial Transport via Proton Antiport (EC 3.2.1.14), encoded by SLC25A15 or SLC25A2. PMID 14598172.
- citrulline [cytosol] + ornithine [mitochondria] -> citrulline [mitochondria] + ornithine [cytosol]. Mitochondrial Carrier (Mc) Tcdb:2.A.29.19.1, encoded by SLC25A2. PMID 14770309, 14770310.
- Na+ [extracellular] + ornithine [cytosol] + serine [extracellular] -> Na+ [cytosol] + ornithine [extracellular] + serine [cytosol]. MAR05844, encoded by SLC7A6. PMID 14770309, 14770310.
- ornithine [extracellular] -> ornithine [cytosol]. MAR05094, encoded by SLC7A2 or SLC38A4 or SLC7A1 or SLC7A3. PMID 14770310, 11004451, 15465786, 16082501, 17466261, 7718542, 10049700, 10072483, 10391915, 10574970, 11311135, 11389679, 11557028, 11564694, 11742812, 11827462, 12117417, 12824232, 14574404, 7690540, 9751058, 9759917, 12883891, 16288981, 1904693, 4424190, 6432599, 9868191.
- methionine [extracellular] + Na+ [extracellular] + ornithine [cytosol] -> methionine [cytosol] + Na+ [cytosol] + ornithine [extracellular]. MAR05849, encoded by SLC7A6. PMID 14770309, 14770310.
- methionine [cytosol] + valine [extracellular] <-> methionine [extracellular] + valine [cytosol]. MAR05519, encoded by SLC7A5. PMID 14770309, 14770310.
- methionine [cytosol] + threonine [extracellular] <-> methionine [extracellular] + threonine [cytosol]. MAR05520, encoded by SLC7A5. PMID 14770309, 14770310.
- isoleucine [cytosol] + methionine [extracellular] <-> isoleucine [extracellular] + methionine [cytosol]. MAR05522, encoded by SLC7A5. PMID 14770309, 14770310.
- isoleucine [cytosol] <-> isoleucine [extracellular]. MAR05092, encoded by (SLC7A8 and SLC3A2) or SLC7A2 or SLC7A5 or SLC36A1 or SLC7A1 or SLC43A1 or SLC7A7 or SLC7A3 or SLC43A2. PMID 12930836, 16288981, 911815, 10049700, 10574970, 11389679, 11557028, 11564694, 12824232, 14574404.
- isoleucine [extracellular] + Na+ [extracellular] -> isoleucine [cytosol] + Na+ [cytosol]. MAR05316, encoded by SLC6A15 or SLC6A19. PMID 12930836, 17322374.
- isoleucine [cytosol] + serine [extracellular] <-> isoleucine [extracellular] + serine [cytosol]. MAR05511, encoded by SLC7A5. PMID 14770309, 14770310.
- isoleucine [cytosol] + tryptophan [extracellular] <-> isoleucine [extracellular] + tryptophan [cytosol]. MAR05532, encoded by SLC7A5 or ABCA1. PMID 14770309, 14770310.
- isoleucine [cytosol] + phenylalanine [extracellular] <-> isoleucine [extracellular] + phenylalanine [cytosol]. MAR05541, encoded by SLC7A5 or ABCA1. PMID 14770309, 14770310.
- isoleucine [cytosol] + tyrosine [extracellular] <-> isoleucine [extracellular] + tyrosine [cytosol]. MAR05549, encoded by SLC7A5. PMID 14770309, 14770310.
- isoleucine [cytosol] + leucine [extracellular] <-> isoleucine [extracellular] + leucine [cytosol]. MAR05562, encoded by SLC7A5. PMID 14770309, 14770310.
- isoleucine [cytosol] + proline [extracellular] <-> isoleucine [extracellular] + proline [cytosol]. MAR05567, encoded by SLC7A5. PMID 14770309, 14770310.
- isoleucine [cytosol] + valine [extracellular] <-> isoleucine [extracellular] + valine [cytosol]. MAR05574, encoded by SLC7A5. PMID 14770309, 14770310.
- isoleucine [cytosol] + threonine [extracellular] <-> isoleucine [extracellular] + threonine [cytosol]. MAR05576, encoded by SLC7A5. PMID 14770309, 14770310.
- isoleucine [extracellular] + Na+ [extracellular] + serine [cytosol] -> isoleucine [cytosol] + Na+ [cytosol] + serine [extracellular]. MAR05815, encoded by SLC7A6. PMID 14770309, 14770310.
- isoleucine [cytosol] + Na+ [extracellular] + serine [extracellular] -> isoleucine [extracellular] + Na+ [cytosol] + serine [cytosol]. MAR05646, encoded by SLC7A6 or SLC7A5. PMID 14770309, 14770310.
- isoleucine [extracellular] + methionine [cytosol] + Na+ [extracellular] -> isoleucine [cytosol] + methionine [extracellular] + Na+ [cytosol]. MAR05816, encoded by SLC7A6. PMID 14770309, 14770310.
- isoleucine [cytosol] + methionine [extracellular] + Na+ [extracellular] -> isoleucine [extracellular] + methionine [cytosol] + Na+ [cytosol]. MAR05661, encoded by SLC7A6 or SLC7A5. PMID 14770309, 14770310.
- isoleucine [extracellular] + Na+ [extracellular] + tryptophan [cytosol] -> isoleucine [cytosol] + Na+ [cytosol] + tryptophan [extracellular]. MAR05817, encoded by SLC7A6. PMID 14770309, 14770310.
- isoleucine [cytosol] + Na+ [extracellular] + tryptophan [extracellular] -> isoleucine [extracellular] + Na+ [cytosol] + tryptophan [cytosol]. MAR05676, encoded by SLC7A6 or SLC7A5. PMID 14770309, 14770310.
- isoleucine [extracellular] + Na+ [extracellular] + phenylalanine [cytosol] -> isoleucine [cytosol] + Na+ [cytosol] + phenylalanine [extracellular]. MAR05818, encoded by SLC7A6. PMID 14770309, 14770310.
- isoleucine [cytosol] + Na+ [extracellular] + phenylalanine [extracellular] -> isoleucine [extracellular] + Na+ [cytosol] + phenylalanine [cytosol]. MAR05691, encoded by SLC7A6. PMID 14770309, 14770310.
- isoleucine [extracellular] + Na+ [extracellular] + tyrosine [cytosol] -> isoleucine [cytosol] + Na+ [cytosol] + tyrosine [extracellular]. MAR05819, encoded by SLC7A6. PMID 14770309, 14770310.
- isoleucine [cytosol] + Na+ [extracellular] + tyrosine [extracellular] -> isoleucine [extracellular] + Na+ [cytosol] + tyrosine [cytosol]. MAR05706, encoded by SLC7A6. PMID 14770309, 14770310.
- isoleucine [extracellular] + leucine [cytosol] + Na+ [extracellular] -> isoleucine [cytosol] + leucine [extracellular] + Na+ [cytosol]. MAR05821, encoded by SLC7A6. PMID 14770309, 14770310.
- isoleucine [cytosol] + leucine [extracellular] + Na+ [extracellular] -> isoleucine [extracellular] + leucine [cytosol] + Na+ [cytosol]. MAR05736, encoded by SLC7A6. PMID 14770309, 14770310.
- isoleucine [extracellular] + Na+ [extracellular] + proline [cytosol] -> isoleucine [cytosol] + Na+ [cytosol] + proline [extracellular]. MAR05822, encoded by SLC7A6. PMID 14770309, 14770310.
- isoleucine [cytosol] + Na+ [extracellular] + proline [extracellular] -> isoleucine [extracellular] + Na+ [cytosol] + proline [cytosol]. MAR05751, encoded by SLC7A6. PMID 14770309, 14770310.
- isoleucine [extracellular] + Na+ [extracellular] + valine [cytosol] -> isoleucine [cytosol] + Na+ [cytosol] + valine [extracellular]. MAR05824, encoded by SLC7A6. PMID 14770309, 14770310.
- isoleucine [cytosol] + Na+ [extracellular] + valine [extracellular] -> isoleucine [extracellular] + Na+ [cytosol] + valine [cytosol]. MAR05781, encoded by SLC7A6. PMID 14770309, 14770310.
- isoleucine [extracellular] + Na+ [extracellular] + threonine [cytosol] -> isoleucine [cytosol] + Na+ [cytosol] + threonine [extracellular]. MAR05825, encoded by SLC7A6. PMID 14770309, 14770310.
- isoleucine [cytosol] + Na+ [extracellular] + threonine [extracellular] -> isoleucine [extracellular] + Na+ [cytosol] + threonine [cytosol]. MAR05796, encoded by SLC7A6. PMID 14770309, 14770310.
- isoleucine [extracellular] + lysine [cytosol] + Na+ [extracellular] -> isoleucine [cytosol] + lysine [extracellular] + Na+ [cytosol]. MAR05902, encoded by SLC7A6. PMID 14770309, 14770310.
- isoleucine [cytosol] + lysine [extracellular] -> isoleucine [extracellular] + lysine [cytosol]. MAR05922, encoded by SLC7A9 and SLC7A6 and SLC3A1. PMID 14770309, 14770310.
- isoleucine [extracellular] + Na+ [extracellular] + ornithine [cytosol] -> isoleucine [cytosol] + Na+ [cytosol] + ornithine [extracellular]. MAR05904, encoded by SLC7A6. PMID 14770309, 14770310.
- isoleucine [cytosol] + ornithine [extracellular] -> isoleucine [extracellular] + ornithine [cytosol]. MAR05954, encoded by SLC7A9 and SLC7A6 and SLC3A1. PMID 14770309, 14770310.
- chloride [extracellular] + isoleucine [extracellular] + 2 Na+ [extracellular] -> chloride [cytosol] + isoleucine [cytosol] + 2 Na+ [cytosol]. MAR09594, encoded by SLC6A9 or SLC6A14.
- chloride [extracellular] + isoleucine [extracellular] + Na+ [extracellular] -> chloride [cytosol] + isoleucine [cytosol] + Na+ [cytosol]. Iso-Leucine Transport by B0At3, encoded by CLTRN and SLC6A18.
- Na+ [extracellular] + ornithine [cytosol] + tryptophan [extracellular] -> Na+ [cytosol] + ornithine [extracellular] + tryptophan [cytosol]. MAR05854, encoded by SLC7A6. PMID 14770309, 14770310.
- ornithine [extracellular] + serine [cytosol] -> ornithine [cytosol] + serine [extracellular]. MAR05942, encoded by SLC7A9 and SLC7A6 and SLC3A1. PMID 14770309, 14770310.
- Na+ [extracellular] + ornithine [cytosol] + phenylalanine [extracellular] -> Na+ [cytosol] + ornithine [extracellular] + phenylalanine [cytosol]. MAR05859, encoded by SLC7A6. PMID 14770309, 14770310.